Roseburia_intestinalis_M50/1_SEED_model (LuisSoares/MMinte): Polycyclic aromatic hydrocarbon degradation
Organism: Roseburia intestinalis M50/1
3 reactions and 2 genes.
The model file names no subsystems; reactions are grouped by the subsystem or pathway that their identifiers have in BiGG, VMH, KEGG or MetaCyc, so a group may be only a fragment of its pathway.

1. rxn03921, EC 1.2.1.-
   H2O + NAD + 1-Hydroxy-2-naphthaldehyde <=> NADH + 2 H+ + 1-Hydroxy-2-naphthoate  (cytosol_0)
   Genes: fig|657315.3.peg.3585

2. rxn07609, EC 3.7.1.-
   H2O + 2-Hydroxy-6-oxo-6-(2-carboxyphenyl)-hexa-2,4-dienoate <=> H+ + Oxopent-4-enoate + Phthalate  (cytosol_0)
   Genes: fig|657315.3.peg.3127

3. 2 formylbenzoate NAD oxidoreductase, EC 1.2.1.78
   H2O + NAD + o-Formylbenzoic acid <=> NADH + 2 H+ + Phthalate  (cytosol_0)
   Genes: fig|657315.3.peg.3585